Histidine metabolism in Latilactobacillus sakei
Subsystem of Lactobacillus sakei strain RI-403 (Tjmoutinho/Lactobacillus), a genome-scale metabolic model of Latilactobacillus sakei. It holds 3 reactions and 3 genes.
The model file names no subsystems; reactions are grouped by the subsystem or pathway that their identifiers have in BiGG, VMH, KEGG or MetaCyc, so a group may be only a fragment of its pathway.

- H2O + N-Formyl-L-aspartate <=> L-Aspartate + Formate in the cytosol. N-Formyl-L-aspartate amidohydrolase (EC 3.5.1.15, 3.5.1.8), encoded by 1599__SBML_DOT&SBML_DOT__peg_._786.
- L-Glutamate + Formamide => H2O + N-Formimino-L-glutamate in the cytosol. N-Formimino-L-glutamate formiminohydrolase (EC 3.5.3.8), encoded by 1599__SBML_DOT&SBML_DOT__peg_._200.
- L-Glutamate + 5-Formiminotetrahydrofolate <=> Tetrahydrofolate + N-Formimino-L-glutamate in the cytosol. 5-Formiminotetrahydrofolate:L-glutamate N-formiminotransferase (EC 2.1.2.5), encoded by 1599__SBML_DOT&SBML_DOT__peg_._225.

Genes: 1599__SBML_DOT&SBML_DOT__peg_._786, 1599__SBML_DOT&SBML_DOT__peg_._200, 1599__SBML_DOT&SBML_DOT__peg_._225